One subsystem of AGORA2 Enterococcus faecalis 5952, a genome-scale metabolic model of Enterococcus faecalis 5952, version 2.01: 3 reactions and 1 gene.

1. Myo-Inositol 1-Phosphatase, EC 3.1.3.25
   H2O + 1D-myo-inositol 1-phosphate(2-) => myo-inositol + phosphate  (cytosol)
   Genes: UMY_RS05805
   Rhea 27673; KEGG R01185; MetaNetX MNXR101570

2. Myo-Inositol 3-Phosphatase, EC 3.1.3.25
   H2O + 1D-myo-inositol 3-phosphate(2-) => myo-inositol + phosphate  (cytosol)
   Genes: UMY_RS05805
   Rhea 30742; KEGG R01187; MetaNetX MNXR101574

3. Myo-Inositol 4-Phosphatase, EC 3.1.3.25
   H2O + 1D-myo-inositol 4-phosphate(2-) => myo-inositol + phosphate  (cytosol)
   Genes: UMY_RS05805
   Rhea 30738; KEGG R01186; MetaNetX MNXR101579

Subsystem: Inositol phosphate metabolism